Fatty Acid Degradation in Cutibacterium acnes C1
Subsystem of 1234380.3 (emmamglass/PATHGENN), a genome-scale metabolic model of Cutibacterium acnes C1. It holds 7 reactions and 12 genes.
The model file names no subsystems; reactions are grouped by the subsystem or pathway that their identifiers have in BiGG, VMH, KEGG or MetaCyc, so a group may be only a fragment of its pathway.
Gene identifiers with a prefix, such as reh:H16_B1699, appear to be sequence matches in KEGG and can belong to other species.

1. primary_alcohol:NAD+ oxidoreductase (rxn05871_c), EC 1.1.1.1, 1.1.1.71
   1-Alcohol + NAD <=> RCHO + NADH + H+  (cytosol)
   Genes: reh:H16_B1699 or msg:MSMEI_6651 or bul:BW21_1944 or lbi:LEPBI_I3293 or wei:EQG49_11970 or pac:PPA0539

2. Aldehyde:NAD+ oxidoreductase (rxn15053_c), EC 1.2.1.3, 1.2.1.5
   H2O + NAD + RCHO <=> Fatty acid + NADH + 2 H+  (cytosol)
   Genes: sld:T261_0279

3. Butanoyl-CoA:oxygen 2-oxidoreductase (rxn31412_c), EC 1.3.3.6, 1.3.8.1, 1.3.99.-
   Butyryl-CoA + FAD <=> Crotonyl-CoA + FADH2  (cytosol)
   Genes: fnu:FN1424 or cdo:CDOO_09020 or gtn:GTNG_3338

4. Probable Enoyl-Coa Hydratase/Isomerase (rxn34630_c), EC 4.2.1.-, 4.2.1.17, 4.2.1.55
   H2O + Crotonyl-CoA <=> (S)-3-Hydroxybutyryl-CoA  (cytosol)
   Genes: pak:HMPREF0675_4955 or dex:HWD60_13890

5. Lauroyl-CoA:(acceptor) 2,3-oxidoreductase (rxn31441_c), EC 1.3.3.6, 1.3.99.-, 1.3.99.13
   (2E)-Dodecenoyl-CoA + FADH2 => Lauroyl-CoA + FAD  (cytosol)
   Genes: cdo:CDOO_09020

6. Octanoyl-CoA:oxygen 2-oxidoreductase (rxn31439_c), EC 1.3.3.6, 1.3.99.-, 1.3.99.13
   (2E)-Octenoyl-CoA + FADH2 => Octanoyl-CoA + FAD  (cytosol)
   Genes: cdo:CDOO_09020

7. Decanoyl-CoA:(acceptor) 2,3-oxidoreductase (rxn31451_c), EC 1.3.3.6, 1.3.99.-, 1.3.99.13
   (2E)-Decenoyl-CoA + FADH2 => Decanoyl-CoA + FAD  (cytosol)
   Genes: cdo:CDOO_09020